One subsystem of AGORA2 Rothia mucilaginosa ATCC 25296, a genome-scale metabolic model of Rothia mucilaginosa ATCC 25296, version 2.01: 3 reactions and 2 genes.

1. Chloramphenicol Microbiota nitroreduction
   Chloramphenicol + H+ + NADPH <=> H2O + NADP+ + Nitrosochloramphenicol  (cytosol)
   Genes: 553201.3.1705.peg or 553201.3.438.peg

2. Clonazepam Microbiota nitroreduction
   Clonazepam + 3 H+ + 3 NADPH <=> 7-Aminoclonazepam + 2 H2O + 3 NADP+  (cytosol)
   Genes: 553201.3.1705.peg or 553201.3.438.peg

3. Nitrazepam Microbiota nitroreduction
   3 H+ + 3 NADPH + Nitrazepam, Benzalin, Neozepam <=> 7-Amino Nitrozepam + 2 H2O + 3 NADP+  (cytosol)
   Genes: 553201.3.1705.peg or 553201.3.438.peg

Genes: 553201.3.1705.peg, 553201.3.438.peg

Subsystem: Drug metabolism